One subsystem of AGORA2 Escherichia coli O157 H7 EDL933, a genome-scale metabolic model of Escherichia coli O157 H7 EDL933, version 2.01: 23 reactions and 21 genes.

- 2 ATP + L-glutamine + H2O + Bicarbonate → 2 ADP + Carbamoyl phosphate + L-glutamate + 2 H+ + phosphate in the cytosol. Carbamoyl-Phosphate Synthase (Glutamine-Hydrolysing) (EC 6.3.5.5), encoded by 155864.8.32_4.peg or 155864.8.33_1.peg.
- L-aspartate + Carbamoyl phosphate → N-Carbamoyl-L-aspartate + H+ + phosphate in the cytosol. aspartate carbamoyltransferase (EC 2.1.3.2), encoded by 155864.8.5175_5.peg.
- (S)-dihydroorotate + H2O ⇌ N-Carbamoyl-L-aspartate + H+ in the cytosol. Dihydroorotase (EC 3.5.2.3), encoded by 155864.8.1286_6.peg.
- ATP + L-glutamine + H2O + UTP → ADP + CTP + L-glutamate + 2 H+ + phosphate in the cytosol. CTP Synthase (Glutamine) (EC 6.3.4.2), encoded by 155864.8.3560_19.peg.
- (S)-dihydroorotate + Ubiquinone-8 → Orotate + Ubiquinol-8 in the cytosol. dihydoorotic acid dehydrogenase (quinone8) (EC 1.3.5.2), encoded by 155864.8.1166_12.peg.
- Orotate + 5-Phospho-alpha-D-ribose 1-diphosphate → Orotidine 5-phosphate + Diphosphate in the cytosol. Orotidine-5-phosphate pyrophosphate phosphoribosyltransferase (EC 2.4.2.10), encoded by 155864.8.4492_13.peg.
- H+ + Orotidine 5-phosphate → CO2 + UMP in the cytosol. Orotidine-5-Phosphate Decarboxylase (EC 4.1.1.23), encoded by 155864.8.2060_14.peg.
- (S)-dihydroorotate + Menaquinone 8 → Menaquinol 8 + Orotate in the cytosol. dihydroorotic acid (menaquinone-8) (EC 1.3.5.2), encoded by 155864.8.1166_12.peg.
- ATP + Uridine → ADP + H+ + UMP in the cytosol. Uridine Kinase (ATP:Uridine) (EC 2.7.1.213, 2.7.1.48), encoded by Z_RS15180 or WP_001295424.1 or (WP_000808389.1 or Z_RS19275).
- Cytidine + dCTP → CMP + dCDP + H+ in the cytosol. cytidine kinase (dCTP:Cytidine) (EC 2.7.1.48), encoded by Z_RS15180 or (Z_RS19275 or WP_000808389.1).
- Cytidine + dUTP → CMP + dUDP + H+ in the cytosol. cytidine kinase (dUTP:Cytidine) (EC 2.7.1.48), encoded by Z_RS15180 or (Z_RS19275 or WP_000808389.1).
- Cytidine + dATP → CMP + dADP + H+ in the cytosol. cytidine kinase (dATP:Cytidine) (EC 2.7.1.48), encoded by Z_RS15180 or (Z_RS19275 or WP_000808389.1).
- Cytidine + dGTP → CMP + dGDP + H+ in the cytosol. cytidine kinase (dGTP:Cytidine) (EC 2.7.1.48), encoded by Z_RS15180 or (WP_000808389.1 or Z_RS19275).
- Cytidine + dTTP → CMP + dTDP + H+ in the cytosol. cytidine kinase (dTTP:Cytidine) (EC 2.7.1.48), encoded by Z_RS15180 or (Z_RS19275 or WP_000808389.1).
- GTP + Uridine → GDP + H+ + UMP in the cytosol. uridine kinase (GTP:Uridine) (EC 2.7.1.48), encoded by Z_RS15180 or WP_001295424.1 or (WP_000808389.1 or Z_RS19275).
- ITP(3-) + Uridine → H+ + IDP(3-) + UMP in the cytosol. uridine kinase (ITP:Uridine) (EC 2.7.1.48), encoded by Z_RS15180 or WP_001295424.1 or (Z_RS19275 or WP_000808389.1).
- Uridine + UTP → H+ + UDP + UMP in the cytosol. uridine kinase (UTP:Uridine) (EC 2.7.1.48), encoded by Z_RS15180 or (Z_RS19275 or WP_000808389.1).
- dCTP + Uridine → dCDP + H+ + UMP in the cytosol. uridine kinase (dCTP:Uridine) (EC 2.7.1.48), encoded by Z_RS15180 or (WP_000808389.1 or Z_RS19275).
- dUTP + Uridine → dUDP + H+ + UMP in the cytosol. uridine kinase (dUTP:Uridine) (EC 2.7.1.48), encoded by Z_RS15180 or (WP_000808389.1 or Z_RS19275).
- dATP + Uridine → dADP + H+ + UMP in the cytosol. uridine kinase (dATP:Uridine) (EC 2.7.1.48), encoded by Z_RS15180 or (Z_RS19275 or WP_000808389.1).
- dGTP + Uridine → dGDP + H+ + UMP in the cytosol. uridine kinase (dGTP:Uridine) (EC 2.7.1.48), encoded by Z_RS15180 or (Z_RS19275 or WP_000808389.1).
- dTTP + Uridine → dTDP + H+ + UMP in the cytosol. uridine kinase (dTTP:Uridine) (EC 2.7.1.48), encoded by Z_RS15180 or (Z_RS19275 or WP_000808389.1).
- alpha-D-Ribose 5-phosphate + uracil ⇌ H2O + Pseudouridine 5-phosphate in the cytosol. yUMP synthetase (EC 4.2.1.70), encoded by (Z_RS21305 and Z_RS16850) or (Z_RS16195 and Z_RS11760 and Z_RS00320 and Z_RS18240 and (WP_000846342.1 or Z_RS08005) and Z_RS08705).

Genes: 155864.8.5175_5.peg, 155864.8.32_4.peg, 155864.8.33_1.peg, 155864.8.3560_19.peg, 155864.8.1166_12.peg, 155864.8.1286_6.peg, 155864.8.2060_14.peg, 155864.8.4492_13.peg, Z_RS15180, WP_001295424.1, WP_000808389.1, Z_RS19275, Z_RS21305, Z_RS16850, Z_RS16195, Z_RS11760, Z_RS00320, Z_RS18240, WP_000846342.1, Z_RS08005, Z_RS08705

Subsystem: Pyrimidine synthesis